One subsystem of sve_target_model_sco_complete (kaist-sbml/gem), a genome-scale metabolic model of an organism or community that the file does not name: 6 reactions and 31 genes.

1. methylmalonyl-CoA mutase
   Succinyl-CoA ⇌ (R)-Methylmalonyl-CoA  (cytoplasm)
   Genes: SVEN_RS32585 or SVEN_RS25150 or SVEN_RS31255 or SVEN_RS32590 or SVEN_RS22555

2. methylmalonyl-CoA epimerase, EC 5.1.99.1
   (R)-Methylmalonyl-CoA ⇌ (S)-Methylmalonyl-CoA  (cytoplasm)
   Genes: SVEN_RS25055

3. methylmalonate-semialdehyde dehydrogenase (malonic semialdehyde), EC 1.2.1, 1.2.1.18, 1.2.1.27
   Coenzyme A + Malonate semialdehyde + Nicotinamide adenine dinucleotide → CO2 + Acetyl-CoA + Nicotinamide adenine dinucleotide - reduced  (cytoplasm)
   Genes: SVEN_RS26395 or SVEN_RS10005 or SVEN_RS35375 or SVEN_RS05885 or SVEN_RS06470 or SVEN_RS12415 or SVEN_RS22155 or SVEN_RS01540 or SVEN_RS22740 or SVEN_RS00585 or SVEN_RS27650 or SVEN_RS26525 or SVEN_RS16190 or SVEN_RS02380 or SVEN_RS33565 or SVEN_RS15285 or SVEN_RS26455

4. methylmalonate-semialdehyde dehydrogenase (methymalonate semialdehyde)
   Nicotinamide adenine dinucleotide + (S)-Methylmalonate semialdehyde + Coenzyme A → CO2 + Propanoyl-CoA + Nicotinamide adenine dinucleotide - reduced  (cytoplasm)
   Genes: SVEN_RS26395 or SVEN_RS10005 or SVEN_RS35375 or SVEN_RS05885 or SVEN_RS06470 or SVEN_RS12415 or SVEN_RS22155 or SVEN_RS01540 or SVEN_RS22740 or SVEN_RS00585 or SVEN_RS27650 or SVEN_RS26525 or SVEN_RS16190 or SVEN_RS02380 or SVEN_RS33565 or SVEN_RS15285 or SVEN_RS26455

5. propionyl-CoA carboxylase, EC 6.4.1.3
   ATP + Bicarbonate + Propanoyl-CoA → H+ + Phosphate + (S)-Methylmalonyl-CoA + ADP  (cytoplasm)
   Genes: (SVEN_RS12625 and SVEN_RS22830 and SVEN_RS20795 and SVEN_RS25900 and SVEN_RS29720 and SVEN_RS22800 and SVEN_RS20800 and SVEN_RS12630) or (SVEN_RS12625 and SVEN_RS22830 and SVEN_RS20795 and SVEN_RS25900 and SVEN_RS29720 and SVEN_RS22800 and SVEN_RS20800 and SVEN_RS12630) or SVEN_RS22800 or SVEN_RS20800 or SVEN_RS12630

6. methylmalonate-semialdehyde dehydrogenase (methymalonate semialdehyde, non-decarboxylating)
   Nicotinamide adenine dinucleotide + (S)-Methylmalonate semialdehyde + Coenzyme A → H+ + (R)-Methylmalonyl-CoA + Nicotinamide adenine dinucleotide - reduced  (cytoplasm)
   Genes: SVEN_RS26395 or SVEN_RS10005 or SVEN_RS35375 or SVEN_RS05885 or SVEN_RS06470 or SVEN_RS12415 or SVEN_RS22155 or SVEN_RS01540 or SVEN_RS22740 or SVEN_RS00585 or SVEN_RS27650 or SVEN_RS26525 or SVEN_RS16190 or SVEN_RS02380 or SVEN_RS33565 or SVEN_RS15285 or SVEN_RS26455

Genes: SVEN_RS25055, SVEN_RS32585, SVEN_RS25150, SVEN_RS31255, SVEN_RS32590, SVEN_RS22555, SVEN_RS26395, SVEN_RS10005, SVEN_RS35375, SVEN_RS05885, SVEN_RS06470, SVEN_RS12415, SVEN_RS22155, SVEN_RS01540, SVEN_RS22740, SVEN_RS00585, SVEN_RS27650, SVEN_RS26525, SVEN_RS16190, SVEN_RS02380, SVEN_RS33565, SVEN_RS15285, SVEN_RS26455, SVEN_RS12625, SVEN_RS22830, SVEN_RS20795, SVEN_RS25900, SVEN_RS29720, SVEN_RS22800, SVEN_RS20800, SVEN_RS12630

Subsystem: Propanoate Metabolism